One subsystem of Path2Models BMID000000141611, a genome-scale metabolic model of Xanthomonas oryzae pv. oryzae (strain KACC10331 / KXO85): 2 reactions and 1 gene.
The model assigns no subsystems; reactions are grouped by the KEGG pathway of their KEGG reaction, so a group may be only a fragment of its pathway. Arrows are two-way because the pipeline did not curate directions.

reaction | equation | compartment | EC | gene rule | PMID
UDP-galactose:beta-D-glucosyl-(1<->1)-ceramide beta-1,4-galactosyltransferase | H(+) + UDP + lactosyl-N-acylsphingosine <-> beta-D-glucosyl-(1<->1)-ceramide + UDP-alpha-D-galactose | intracellular | 2.4.1.274, 2.4.1.275 | XOO3923 | -
R06099 | H2O + lactosyl-N-acylsphingosine <-> beta-D-glucosyl-(1<->1)-ceramide + D-galactopyranose | intracellular | 3.2.1.23 | XOO3923 | -

Subsystem: Sphingolipid metabolism